EMBL GEMs Rudanella lutea DSM 19387: Butanoate metabolism
Organism: Rudanella lutea DSM 19387
3 reactions and 4 genes.
The model file names no subsystems; reactions are grouped by the subsystem or pathway that their identifiers have in BiGG, VMH, KEGG or MetaCyc, so a group may be only a fragment of its pathway.

reaction | equation | compartment | EC | gene rule | PMID
ACTD: Acetoin dehydrogenase | NAD+ + R Acetoin => H+ + NADH + Diacetyl | cytosol | 1.1.1.303 | WP_019990125.1 | -
ACTDa: Acetoin dehydrogenase | NADP+ + R Acetoin => H+ + NADPH + Diacetyl | cytosol | - | WP_019990125.1 | -
HCO3E: HCO3 equilibration reaction | CO2 + H2O <=> H+ + Bicarbonate | cytosol | 4.2.1.1 | WP_019986843.1 or WP_019987014.1 or WP_019988698.1 (can also be spontaneous) | -